One subsystem of AGORA2 Escherichia coli E2348 69, a genome-scale metabolic model of Escherichia coli E2348 69, version 2.01: 182 reactions and 4 genes.

1. 1-hydroxy S-ibuprofen beta-glucuronidase
   1-hydroxy S-ibuprofen-glucuronide + H2O => 1-hydroxy S-ibuprofen + D-glucuronate + H+  (cytosol)
   Genes: 216593.1.388_56.peg

2. 1-OH-midazolam-glucuronide beta-glucuronidase
   1-OH-midazolam-glucuronide + H2O => 1-OH-midazolam + D-glucuronate  (cytosol)
   Genes: 216593.1.388_56.peg

3. 2-hydroxy-atorvastatin-acyl-glucuronide beta-glucuronidase
   2-hydroxy-atorvastatin-acyl-glucuronide + H2O => 2-hydroxy-atorvastatin-acid / ortho-hydroxy-atorvastatin acid + D-glucuronate + H+  (cytosol)
   Genes: 216593.1.388_56.peg

4. 2-hydroxy-atorvastatin-lactone-glucuronide beta-glucuronidase
   2-hydroxy-atorvastatin-lactone-glucuronide + H2O => 2-hydroxy-atorvastatin-lactone / ortho-hydroxy-atorvastatin lactone + D-glucuronate  (cytosol)
   Genes: 216593.1.388_56.peg

5. 2-hydroxy-S-ibuprofen beta-glucuronidase
   2-hydroxy S-ibuprofen-glucuronide + H2O => 2-hydroxy-S-ibuprofen + D-glucuronate + H+  (cytosol)
   Genes: 216593.1.388_56.peg

6. 2-Hydroxy Carbamazepine Glucuronide beta-glucuronidase
   2-Hydroxy Carbamazepine Glucuronide + H2O => 2-Hydroxycarbamazepine + D-glucuronate  (cytosol)
   Genes: 216593.1.388_56.peg

7. 2-Hydroxymetronidazole Glucuronide beta-glucuronidase
   2-Hydroxymetronidazole Glucuronide + H2O => 2-Hydroxymetronidazole + D-glucuronate  (cytosol)
   Genes: 216593.1.388_56.peg

8. 3-hydroxy S-ibuprofen beta-glucuronidase
   3-hydroxy S-ibuprofen-glucuronide + H2O => 3-hydroxy S-ibuprofen + D-glucuronate + H+  (cytosol)
   Genes: 216593.1.388_56.peg

9. 3-Hydroxy Carbamazepine Glucuronide beta-glucuronidase
   3-Hydroxy Carbamazepine Glucuronide + H2O => 3-Hydroxycarbamazepine + D-glucuronate  (cytosol)
   Genes: 216593.1.388_56.peg

10. 3-Hydroxydesloratadine Glucuronide beta-glucuronidase
   3-Hydroxydesloratadine Glucuronide + H2O => 3-Hydroxydesloratadine + D-glucuronate  (cytosol)
   Genes: 216593.1.388_56.peg

11. 3-Hydroxy N-Desethylamiodarone Glucuronide (3-Hydroxy_MDEA_Glc) (M15) beta-glucuronidase
   3-Hydroxy N-Desethylamiodarone Glucuronide (3-Hydroxy_MDEA_Glc) (M15) + H2O => 3-Hydroxy N-Desethylamiodarone (3-Hydroxy_MDEA) (M8) + D-glucuronate  (cytosol)
   Genes: 216593.1.388_56.peg

12. 3-Hydroxymorphinan O-Glucuronide beta-glucuronidase
   3-Hydroxymorphinan O-Glucuronide + H2O => 3-Hydroxymorphinan + D-glucuronate  (cytosol)
   Genes: 216593.1.388_56.peg

13. 4-Dehydroxytempol 1-O-Glucuronide beta-glucuronidase
   4-Dehydroxytempol 1-O-Glucuronide + H2O => 4-Dehydroxytempol + D-glucuronate + H+  (cytosol)
   Genes: 216593.1.388_56.peg

14. 4-OH-midazolam-glucuronide beta-glucuronidase
   4-OH-midazolam-glucuronide + H2O => 4-OH-midazolam + D-glucuronate  (cytosol)
   Genes: 216593.1.388_56.peg

15. 4-Hydroxydiclofenac Glucuronide beta-glucuronidase
   4-Hydroxydiclofenac Glucuronide + H2O => 4-Hydroxydiclofenac + D-glucuronate + H+  (cytosol)
   Genes: 216593.1.388_56.peg

16. 4-Hydroxybenzyl Ketoprofen Glucuronide beta-glucuronidase
   4-Hydroxybenzyl Ketoprofen Glucuronide + H2O => 4-Hydroxybenzyl Ketoprofen + D-glucuronate + H+  (cytosol)
   Genes: 216593.1.388_56.peg

17. 4-Hydroxy Levamisole Glucuronide beta-glucuronidase
   4-Hydroxy Levamisole Glucuronide + H2O => 4-Hydroxy Levamisole (M1) + D-glucuronate  (cytosol)
   Genes: 216593.1.388_56.peg

18. 4-Hydroxymethamphetamine Glucuronide beta-glucuronidase
   4-Hydroxymethamphetamine Glucuronide + H2O => 4-Hydroxymethamphetamine + D-glucuronate + H+  (cytosol)
   Genes: 216593.1.388_56.peg

19. 4-Hydroxypropranolol Glucuronide beta-glucuronidase
   4-Hydroxypropranolol Glucuronide + H2O => 4-Hydroxypropanolol + D-glucuronate  (cytosol)
   Genes: 216593.1.388_56.peg

20. 4-Hydroxy Triazolam Glucuronide beta-glucuronidase
   4-Hydroxy Triazolam Glucuronide + H2O => 4-Hydroxytriazolam + D-glucuronate  (cytosol)
   Genes: 216593.1.388_56.peg

21. 4-Hydroxyvoriconazole Glucuronide beta-glucuronidase
   4-Hydroxyvoriconazole Glucuronide + H2O => 4-Hydroxyvoriconazole + D-glucuronate + H+  (cytosol)
   Genes: 216593.1.388_56.peg

22. Dihydrouracil Dehydrogenase (NADP) (5,6-dihydro-fluorouracil)
   5,6-Dihydro-5-fluorouracil + NADP+ <=> 5-Fluorouracil + H+ + NADPH  (cytosol)
   Genes: 216593.1.2603_36.peg

23. 5-hydroxy-fluvastatin-glucuronide beta-glucuronidase
   5-hydroxy-fluvastatin-glucuronide + H2O => 5-hydroxy-fluvastatin + D-glucuronate  (cytosol)
   Genes: 216593.1.388_56.peg

24. 5-Hydroxy-Sulfapyridine-O-Glucuronide beta-glucuronidase
   5-Hydroxy-Sulfapyridine-O-Glucuronide + H2O => 5-Hydroxy-Sulfapyridine + D-glucuronate + H+  (cytosol)
   Genes: 216593.1.388_56.peg

25. 6-beta-OH-gliclazide-glucuronide beta-glucuronidase
   6-beta-OH-gliclazide-glucuronide + H2O => 6-beta-OH-gliclazide + D-glucuronate  (cytosol)
   Genes: 216593.1.388_56.peg

26. 6-hydroxy-fluvastatin-glucuronide beta-glucuronidase
   6-hydroxy-fluvastatin-glucuronide + H2O => 6-hydroxy-fluvastatin + D-glucuronate  (cytosol)
   Genes: 216593.1.388_56.peg

27. 7-beta-OH-gliclazide beta-glucuronidase
   7-beta-OH-gliclazide-glucuronide + H2O => 7-beta-OH-gliclazide + D-glucuronate  (cytosol)
   Genes: 216593.1.388_56.peg

28. 7-hydroxy-Efavirenz Glucuronide beta-glucuronidase
   7-hydroxy-Efavirenz Glucuronide + H2O => 7-hydroxy-Efavirenz + D-glucuronate + H+  (cytosol)
   Genes: 216593.1.388_56.peg

29. 8 14-Dihydroxyefavirenz Glucuronide beta-glucuronidase
   8,14-Dihydroxyefavirenz Glucuronide + H2O => 8,14-Dihydroxyefavirenz + D-glucuronate + H+  (cytosol)
   Genes: 216593.1.388_56.peg

30. 8-hydroxy-Efavirenz Glucuronide beta-glucuronidase
   8-hydroxy-Efavirenz Glucuronide + H2O => 8-hydroxy-Efavirenz + D-glucuronate + H+  (cytosol)
   Genes: 216593.1.388_56.peg

31. 5-aminosalicylic acid acetylation
   5-Aminosalicylic Acid (Mesalamine) + Acetyl-CoA => N-Acetyl-5-Aminosalicylic Acid + CoA  (cytosol)
   Genes: 216593.1.276_48.peg

32. Acetaminophen glucuronide beta-glucuronidase
   Acetaminophen glucuronide + H2O => acetaminophen/ paracetamol + D-glucuronate  (cytosol)
   Genes: 216593.1.388_56.peg

33. Acetaminophen Glucuronide beta-glucuronidase
   Acetaminophen Glucuronide + H2O => acetaminophen/ paracetamol + D-glucuronate  (cytosol)
   Genes: 216593.1.388_56.peg

34. Acetyl 4-Aminobenzoylglycine Glucuronide beta-glucuronidase
   Acetyl 4-Aminobenzoylglycine Glucuronide + H2O => Acetyl 4-Aminobenzoylglycine + D-glucuronate  (cytosol)
   Genes: 216593.1.388_56.peg

35. Glycerone Phosphate Phosphohydrolase (Fostamatinib), periplasmatic
   O2 [periplasm] + R788 (Fostamatinib) [periplasm] => CO2 [periplasm] + H+ [cytosol] + phosphate [cytosol] + R406 [periplasm]

36. 4-Hydroxyalprazolam Glucuronide beta-glucuronidase
   4-Hydroxyalprazolam Glucuronide + H2O => 4-Hydroxyalprazolam + D-glucuronate  (cytosol)
   Genes: 216593.1.388_56.peg

37. Alpha-Hydroxyalprazolam Glucuronide beta-glucuronidase
   Alpha-Hydroxyalprazolam Glucuronide + H2O => Alpha-Hydroxyalprazolam + D-glucuronate  (cytosol)
   Genes: 216593.1.388_56.peg

38. Desmethylalfentanil Glucuronide (AM14 Glucuronide) beta-glucuronidase
   Desmethylalfentanil Glucuronide (AM14 Glucuronide) + H2O => Desmethylalfentanil (AM14) + D-glucuronate + H+  (cytosol)
   Genes: 216593.1.388_56.peg

39. AM1c-glucuronide (cyclosporine) beta-glucuronidase
   AM1c-glucuronide (cyclosporine) + H2O => AM1c (cyclosporine) + D-glucuronate  (cytosol)
   Genes: 216593.1.388_56.peg

40. N-(4-Hydroxyphenyl)Propanamide Glucuronide (AM5 Glucuronide) beta-glucuronidase
   N-(4-Hydroxyphenyl)Propanamide Glucuronide (AM5 Glucuronide) + H2O => N-(4-Hydroxyphenyl)Propanamide (AM5) + D-glucuronate + H+  (cytosol)
   Genes: 216593.1.388_56.peg

41. Desmethylnoralfentanil Glucuronide (AM6 Glucuronide) beta-glucuronidase
   Desmethylnoralfentanil Glucuronide (AM6 Glucuronide) + H2O => Desmethylnoralfentanil (AM6) + D-glucuronate + H+  (cytosol)
   Genes: 216593.1.388_56.peg

42. Carboxylamiodarone Glucuronide (M19) beta-glucuronidase
   Carboxylamiodarone Glucuronide (M19) + H2O => Carboxylamiodarone (M12) + D-glucuronate + H+  (cytosol)
   Genes: 216593.1.388_56.peg

43. Amiodarone Glucuronide (M16) beta-glucuronidase
   Amiodarone Glucuronide (M16) + H2O => Amiodarone + D-glucuronate + H+  (cytosol)
   Genes: 216593.1.388_56.peg

44. Amantadine M6 Glucuronide beta-glucuronidase
   Amantadine M6 Glucuronide + H2O => Oxidation Product Of M3 M6 + D-glucuronate  (cytosol)
   Genes: 216593.1.388_56.peg

45. 4-Aminobenzoylglycine Glucuronide beta-glucuronidase
   4-Aminobenzoylglycine Glucuronide + H2O => 4-Aminobenzoylglycine + D-glucuronate  (cytosol)
   Genes: 216593.1.388_56.peg

46. atorvastatin-acyl-glucuronide / G2 beta-glucuronidase
   atorvastatin-acyl-glucuronide / G2 => atorvastatin-lactone + D-glucuronate  (cytosol)
   Genes: 216593.1.388_56.peg

47. atorvastatin-ether-glucuronide -G1 beta-glucuronidase
   atorvastatin-ether-glucuronide -G1 + 2 H2O => atorvastatin-acid + 2 D-glucuronate  (cytosol)
   Genes: 216593.1.388_56.peg

48. atorvastatin-lactone-ether-glucuronide / G3 beta-glucuronidase
   atorvastatin-lactone-ether-glucuronide / G3 + H2O => atorvastatin-lactone + D-glucuronate  (cytosol)
   Genes: 216593.1.388_56.peg

49. Bis-(P-Hydroxy-Phenyl)-Pyridyl-2-Methane Glucuronide beta-glucuronidase
   Bis-(P-Hydroxy-Phenyl)-Pyridyl-2-Methane Glucuronide + H2O => (Bis-(P-Hydroxyphenyl)-Pyridyl-2-Methane + D-glucuronate + H+  (cytosol)
   Genes: 216593.1.388_56.peg

50. BILR M10 beta-glucuronidase
   BILR M10 + H2O => BILR 355 + D-glucuronate + H+  (cytosol)
   Genes: 216593.1.388_56.peg

51. BILR M12 beta-glucuronidase
   BILR M12 + H2O => BILR M7 + D-glucuronate + H+  (cytosol)
   Genes: 216593.1.388_56.peg

52. BILR M15 beta-glucuronidase
   BILR M15 + H2O => BILR M14 + D-glucuronate + H+  (cytosol)
   Genes: 216593.1.388_56.peg

53. BILR M16 beta-glucuronidase
   BILR M16 + H2O => BILR 355 + D-glucuronate + H+  (cytosol)
   Genes: 216593.1.388_56.peg

54. Bosentan Glucuronide beta-glucuronidase
   Bosentan Glucuronide + H2O => Bosentan + D-glucuronate + H+  (cytosol)
   Genes: 216593.1.388_56.peg

55. Benzoic Acid Glucuronide beta-glucuronidase
   Benzoic Acid Glucuronide + H2O => benzoate + D-glucuronate + H+  (cytosol)
   Genes: 216593.1.388_56.peg

56. S-carboxy ibuprofen beta-glucuronidase
   S-carboxy ibuprofen glucuronide + H2O => S-carboxy ibuprofen + D-glucuronate + H+  (cytosol)
   Genes: 216593.1.388_56.peg

57. Carbamazepine Glucuronide beta-glucuronidase
   Carbamazepine Glucuronide + H2O => Carbamazepine + D-glucuronate  (cytosol)
   Genes: 216593.1.388_56.peg

58. Cytochrome Cbb3 oxidase (Ubiquinol), periplasmatic
   4 H+ [cytosol] + 0.5 O2 [cytosol] + Ubiquinol-8 [cytosol] => H2O [cytosol] + 4 H+ [periplasm] + Ubiquinone-8 [cytosol]

59. CD6168 Glucuronide beta-glucuronidase
   CD6168 Glucuronide + H2O => CD6168 + D-glucuronate + 2 H+  (cytosol)
   Genes: 216593.1.388_56.peg

60. Chloramphenicol 3-Glucuronide beta-glucuronidase
   Chloramphenicol 3-Glucuronide + H2O => Chloramphenicol + D-glucuronate  (cytosol)
   Genes: 216593.1.388_56.peg

61. Carboxycelecoxib Glucuronide beta-glucuronidase
   Carboxycelecoxib Glucuronide + H2O => Carboxycelecoxib + D-glucuronate + H+  (cytosol)
   Genes: 216593.1.388_56.peg

62. Celecoxib Glucuronide beta-glucuronidase
   Celecoxib Glucuronide + H2O => Celecoxib + D-glucuronate  (cytosol)
   Genes: 216593.1.388_56.peg

63. Clopidogrel Acyl-Beta-D-Glucuronide beta-glucuronidase
   Clopidogrel Acyl-Beta-D-Glucuronide + H2O => Clopidogrel Carboxylic Acid + D-glucuronate  (cytosol)
   Genes: 216593.1.388_56.peg

64. cerivastatin-M1-glucuronide beta-glucuronidase
   cerivastatin-M1-glucuronide + H2O => cerivastatin-M1 + D-glucuronate  (cytosol)
   Genes: 216593.1.388_56.peg

65. cerivastatin-M23-glucuronide beta-glucuronidase
   cerivastatin-M23-glucuronide + H2O => cerivastatin-M23 + D-glucuronate  (cytosol)
   Genes: 216593.1.388_56.peg

66. Deaminated Amiodarone Glucuronide (M14) beta-glucuronidase
   Deaminated Amiodarone Glucuronide (M14) + H2O => Deaminated Amiodarone (M5) + D-glucuronate  (cytosol)
   Genes: 216593.1.388_56.peg

67. Diclofenac Acyl Glucuronide beta-glucuronidase
   Diclofenac Acyl Glucuronide + H2O => Diclofenac + D-glucuronate + H+  (cytosol)
   Genes: 216593.1.388_56.peg

68. Di-N-Desethylamiodarone Glucuronide Conjugate (DDEA_Glc) beta-glucuronidase
   Di-N-Desethylamiodarone Glucuronide Conjugate (DDEA_Glc) + H2O => Di-N-Desethylamiodarone (DDEA) + D-glucuronate  (cytosol)
   Genes: 216593.1.388_56.peg

69. Desmethylastemozole Glucuronide beta-glucuronidase
   Desmethylastemozole Glucuronide + H2O => Desmethylastemizole + D-glucuronate  (cytosol)
   Genes: 216593.1.388_56.peg

70. Digoxin 16-Glucuronide beta-glucuronidase
   Digoxin 16-Glucuronide + H2O => Digoxin + D-glucuronate + H+  (cytosol)
   Genes: 216593.1.388_56.peg

71. Deleobuvir Glucuronide beta-glucuronidase
   Deleobuvir Glucuronide + H2O => Deleobuvir + D-glucuronate + 2 H+  (cytosol)
   Genes: 216593.1.388_56.peg

72. Donepezil Metabolite M11 beta-glucuronidase
   Donepezil Metabolite M11 + H2O => 6-O-Desmethyldonepezil + D-glucuronate  (cytosol)
   Genes: 216593.1.388_56.peg

73. Donepezil Metabolite M12 beta-glucuronidase
   Donepezil Metabolite M12 + H2O => 5-O-Desmethyl Donepezil + D-glucuronate  (cytosol)
   Genes: 216593.1.388_56.peg

74. Donepezil Metabolite M13 beta-glucuronidase
   Donepezil Metabolite M13 + H2O => Donepezil Metabolite M9 + D-glucuronate  (cytosol)
   Genes: 216593.1.388_56.peg

75. Donepezil Metabolite M14 beta-glucuronidase
   Donepezil Metabolite M14 + H2O => Donepezil Metabolite M9 + D-glucuronate  (cytosol)
   Genes: 216593.1.388_56.peg

76. Etravarine Dihydroxylated Glucuronide beta-glucuronidase
   Etravarine Dihydroxylated Glucuronide + H2O => Etravarine Dihydroxylated (M4, M5, M6) + D-glucuronate + H+  (cytosol)
   Genes: 216593.1.388_56.peg

77. Dihydroxyvoriconazole Glucuronide beta-glucuronidase
   Dihydroxyvoriconazole Glucuronide + H2O => Dihydroxyvoriconazole + D-glucuronate + H+  (cytosol)
   Genes: 216593.1.388_56.peg

78. Dextrorphan O-Glucuronide beta-glucuronidase
   Dextrorphan O-Glucuronide + H2O => Dextrorphan + D-glucuronate + H+  (cytosol)
   Genes: 216593.1.388_56.peg

79. Efavirenz Glucuronide beta-glucuronidase
   Efavirenz Glucuronide + H2O => Efavirenz + D-glucuronate + H+  (cytosol)
   Genes: 216593.1.388_56.peg

80. Eltrombopag Glucuronide (M2) beta-glucuronidase
   Eltrombopag Glucuronide (M2) + H2O => Eltrombopag + D-glucuronate + H+  (cytosol)
   Genes: 216593.1.388_56.peg

81. Eltrombopag M4 (Glucuronide Conjugate) beta-glucuronidase
   Eltrombopag M4 (Glucuronide Conjugate) + H2O => D-glucuronate + H+ + Sb_Y (Intermediate Of M4)  (cytosol)
   Genes: 216593.1.388_56.peg

82. Estradiol-17-glucuronide beta-glucuronidase
   17beta-estradiol 3-glucosiduronic acid + H2O => Estradiol c + D-glucuronate + H+  (cytosol)
   Genes: 216593.1.388_56.peg

83. Estriol-16-glucuronide beta-glucuronidase
   16-Glucuronide-estriol + H2O => Estriol c + D-glucuronate + H+  (cytosol)
   Genes: 216593.1.388_56.peg

84. Estrone-3-glucuronide beta-glucuronidase
   estrone 3-glucosiduronic acid + H2O => Estrone cytosol + D-glucuronate + H+  (cytosol)
   Genes: 216593.1.388_56.peg

85. Ezetimibe Glucuronide beta-glucuronidase
   Ezetimibe Glucuronide + H2O => Ezetimibe + D-glucuronate  (cytosol)
   Genes: 216593.1.388_56.peg

86. Cytosine Deaminase (5-Fluorocytosine)
   5-Fluorocytosine + H2O + H+ => 5-Fluorouracil + Ammonium  (cytosol)
   Genes: 216593.1.3255.peg

87. Cytosine Deaminase (5-Fluorocytosine), periplasmatic
   5-Fluorocytosine + H2O + H+ => 5-Fluorouracil + Ammonium  (periplasm)

88. fluvstatin-glucuronide beta-glucuronidase
   fluvstatin-glucuronide + H2O => fluvastatin + D-glucuronate  (cytosol)
   Genes: 216593.1.388_56.peg

89. des-isopropyl-dihydro-fluvastatin-tetranor-glucuronide beta-glucuronidase
   des-isopropyl-dihydro-fluvastatin-tetranor-glucuronide + H2O => des-isopropyl-dihydro-fluvastatin-tetranor + D-glucuronate  (cytosol)
   Genes: 216593.1.388_56.peg

90. Galantamine Glucuronide beta-glucuronidase
   Galantamine Glucuronide + H2O => D-glucuronate + Galantamine  (cytosol)
   Genes: 216593.1.388_56.peg

91. Gemfibrozil 1-O-Beta-Glucuronide beta-glucuronidase
   Gemfibrozil 1-O-Beta-Glucuronide + H2O => D-glucuronate + Gemfibrozil + H+  (cytosol)
   Genes: 216593.1.388_56.peg

92. M3 Glucuronide beta-glucuronidase
   M3 Glucuronide + H2O => D-glucuronate + Gemfibrozil M3 (Benzoic Acid Metabolite) + H+  (cytosol)
   Genes: 216593.1.388_56.peg

93. M2 Glucuronide beta-glucuronidase
   M2 Glucuronide + H2O => D-glucuronate + Gemfibrozil M2 (Benzyl Alcohol Metabolite) + H+  (cytosol)
   Genes: 216593.1.388_56.peg

94. M1 Glucuronide beta-glucuronidase
   M1 Glucuronide + H2O => D-glucuronate + Gemfibrozil M1 (4-Ring Hydroxylated Metabolite) + H+  (cytosol)
   Genes: 216593.1.388_56.peg

95. glucuronide-thiomethyl-acetaminophen conjugate beta-glucuronidase
   glucuronide-thiomethyl-acetaminophen conjugate + H2O => D-glucuronate + thiomethyl-conjugate-acetaminophen  (cytosol)
   Genes: 216593.1.388_56.peg

96. H+/K+ Gastric/Non-Gastric P-ATPase And ABC ATPase, periplasmatic, EC 3.6.3.10, 3.6.3.12
   ATP [cytosol] + H2O [cytosol] + potassium [periplasm] => ADP [cytosol] + H+ [periplasm] + potassium [cytosol] + phosphate [cytosol]

97. Hesperetin 3 7-Diglucuronide beta-glucuronidase
   H2O + Hesperetin 3,7-Diglucuronide => D-glucuronate + Hesperetin 7-O-Glucuronide (Aglycone Of Hesperidin)  (cytosol)
   Genes: 216593.1.388_56.peg

98. Hesperetin 7-O-Glucuronide (Aglycone Of Hesperidin) beta-glucuronidase
   H2O + Hesperetin 7-O-Glucuronide (Aglycone Of Hesperidin) => D-glucuronate + Hesperetin  (cytosol)
   Genes: 216593.1.388_56.peg

99. Hesperetin 3 7-Diglucuronide beta-glucuronidase
   H2O + Hesperetin 3,7-Diglucuronide => D-glucuronate + Hesperetin 3-O-Glucuronide (Aglycone Of Hesperidin)  (cytosol)
   Genes: 216593.1.388_56.peg

100. Hesperetin 3-O-Glucuronide (Aglycone Of Hesperidin) beta-glucuronidase
   H2O + Hesperetin 3-O-Glucuronide (Aglycone Of Hesperidin) => D-glucuronate + Hesperetin  (cytosol)
   Genes: 216593.1.388_56.peg

101. Hesperetin 3-O-Glucuronide 7-Sulfate beta-glucuronidase
   H2O + Hesperetin 3-O-Glucuronide 7-Sulfate => D-glucuronate + H+ + Hesperetin 7-O-Sulfate  (cytosol)
   Genes: 216593.1.388_56.peg

102. Hesperetin 7-O-Glucuronide 3-Sulfate beta-glucuronidase
   H2O + Hesperetin 7-O-Glucuronide 3-Sulfate => D-glucuronate + H+ + Hesperetin 3-O-Sulfate  (cytosol)
   Genes: 216593.1.388_56.peg

103. ibuprofen acyl glucuronide beta-glucuronidase
   H2O + ibuprofen acyl glucuronide => D-glucuronate + H+ + ibuprofen-S  (cytosol)
   Genes: 216593.1.388_56.peg

104. Indomethacin Glucuronide beta-glucuronidase
   H2O + Indomethacin Glucuronide => D-glucuronate + H+ + Indomethacin  (cytosol)
   Genes: 216593.1.388_56.peg

105. Indanyl Glucuronide M1 beta-glucuronidase
   H2O + Indanyl Glucuronide M1 => D-glucuronate + H+ + Indinavir  (cytosol)
   Genes: 216593.1.388_56.peg

106. 5-aminosalicylic acid acetylation
   Acetyl-CoA + Isoniazid <=> N-Acetylisoniazid + CoA  (cytosol)
   Genes: 216593.1.276_48.peg

107. Isosorbide 5-Mononitrate 2-Beta-D-Glucuronide beta-glucuronidase
   H2O + Isosorbide 5-Mononitrate 2-Beta-D-Glucuronide => D-glucuronate + Isosorbide 5-Mononitrate  (cytosol)
   Genes: 216593.1.388_56.peg

108. Ketoprofen Glucuronide beta-glucuronidase
   H2O + Ketoprofen Glucuronide => D-glucuronate + H+ + Ketoprofen (2-(3-Benzoylphenyl)Propionic Acid)  (cytosol)
   Genes: 216593.1.388_56.peg

109. Losartan-N1-glucuronide beta-glucuronidase
   H2O + Losartan-N1-glucuronide => D-glucuronate + H+ + Losartan  (cytosol)
   Genes: 216593.1.388_56.peg

110. Losartan-M4 (glucuronide derivative) beta-glucuronidase
   H2O + Losartan-M4 (glucuronide derivative) => D-glucuronate + H+ + Losartan-E3174/ losartan-M6  (cytosol)
   Genes: 216593.1.388_56.peg

111. Losartan-N2-glucuronide / Losartan-M7 beta-glucuronidase
   H2O + Losartan-N2-glucuronide / Losartan-M7 => D-glucuronate + H+ + Losartan  (cytosol)
   Genes: 216593.1.388_56.peg

112. Midazolam-glucuronide beta-glucuronidase
   H2O + Midazolam-Glucuronide => D-glucuronate + H+ + Midazolam  (cytosol)
   Genes: 216593.1.388_56.peg

113. Midazolam Glucuronide beta-glucuronidase
   H2O + Midazolam Glucuronide => D-glucuronate + Midazolam  (cytosol)
   Genes: 216593.1.388_56.peg

114. Misonidazole Glucuronide beta-glucuronidase
   H2O + Misonidazole Glucuronide => D-glucuronate + Misonidazole  (cytosol)
   Genes: 216593.1.388_56.peg

115. Morphine 3-Glucuronide beta-glucuronidase
   H2O + Morphine 3-Glucuronide => D-glucuronate + H+ + Morphine  (cytosol)
   Genes: 216593.1.388_56.peg

116. Morphine 6-Glucuronide beta-glucuronidase
   H2O + Morphine 6-Glucuronide => D-glucuronate + H+ + Morphine  (cytosol)
   Genes: 216593.1.388_56.peg

117. Metronidazole Beta-D-Glucuronide beta-glucuronidase
   H2O + Metronidazole Beta-D-Glucuronide => D-glucuronate + Metronidazole  (cytosol)
   Genes: 216593.1.388_56.peg

118. Nisoldipine (M5) Glucuronide beta-glucuronidase
   H2O + Nisoldipine (M5) Glucuronide => D-glucuronate + H+ + Nisoldipine (M5)  (cytosol)
   Genes: 216593.1.388_56.peg

119. Norverapamil Glucuronide beta-glucuronidase
   H2O + H+ + Norverapamil Glucuronide => D-glucuronate + Norverapamil  (cytosol)
   Genes: 216593.1.388_56.peg

120. beta-glucuronidase reaction product export Norverapamil, periplasmatic
   Norverapamil [cytosol] => Norverapamil [periplasm]

121. N-Hydroxylated Phenacetin Glucuronide beta-glucuronidase
   N-Hydroxylated Phenacetin Glucuronide + H2O => N-Hydroxylated Phenacetin + D-glucuronate  (cytosol)
   Genes: 216593.1.388_56.peg

122. O-Desmethylepigalantamine Glucuronide beta-glucuronidase
   H2O + O-Desmethylepigalantamine Glucuronide => D-glucuronate + O-Desmethylepigalantamine  (cytosol)
   Genes: 216593.1.388_56.peg

123. O-Desmethylgalantamine Glucuronide beta-glucuronidase
   H2O + O-Desmethylgalantamine Glucuronide => D-glucuronate + O-Desmethylgalantamine  (cytosol)
   Genes: 216593.1.388_56.peg

124. Etravarine Monohydroxylated Glucuronide (M7) beta-glucuronidase
   H2O + Etravarine Monohydroxylated Glucuronide (M7) => D-glucuronate + H+ + Etravarine Monohydroxylated (M1, M2, M3)  (cytosol)
   Genes: 216593.1.388_56.peg

125. Phenobarbital O-Glucuronide beta-glucuronidase
   H2O + Phenobarbital O-Glucuronide => D-glucuronate + P-Hydroxyphenobarbital  (cytosol)
   Genes: 216593.1.388_56.peg

126. 3-(3-Hydroxyphenyl)Propionate Glucuronide beta-glucuronidase
   H2O + 3-(3-Hydroxyphenyl)Propionate Glucuronide => D-glucuronate + p-hydroxyphenylpropionic acid  (cytosol)
   Genes: 216593.1.388_56.peg

127. Phenacetin Glucuronide beta-glucuronidase
   H2O + Phenacetin Glucuronide => N-Hydroxylated Phenacetin + D-glucuronate  (cytosol)
   Genes: 216593.1.388_56.peg

128. Probenecid Acyl Beta-D-Glucuronide beta-glucuronidase
   H2O + Probenecid Acyl Beta-D-Glucuronide => D-glucuronate + H+ + Probenecid  (cytosol)
   Genes: 216593.1.388_56.peg

129. Prontosil Glucuronide beta-glucuronidase
   H2O + Prontosil Glucuronide => D-glucuronate + Prontosil  (cytosol)
   Genes: 216593.1.388_56.peg

130. Propranolol Glucuronide beta-glucuronidase
   H2O + Propranolol Glucuronide => D-glucuronate + Propranolol  (cytosol)
   Genes: 216593.1.388_56.peg

131. Paroxetine Mii Glucuronide beta-glucuronidase
   H2O + Paroxetine Mii Glucuronide => D-glucuronate + H+ + Paroxetine Mii  (cytosol)
   Genes: 216593.1.388_56.peg

132. Paroxetine Mi Glucuronide beta-glucuronidase
   H2O + Paroxetine Mi Glucuronide => D-glucuronate + H+ + Paroxetine Mi  (cytosol)
   Genes: 216593.1.388_56.peg

133. pitavastatin-glucuronide beta-glucuronidase
   2 H2O + pitavastatin-glucuronide => 2 D-glucuronate + 2 H+ + pitavastatin  (cytosol)
   Genes: 216593.1.388_56.peg

134. pravastatin glucuronide beta-glucuronidase
   H2O + pravastatin glucuronide => D-glucuronate + pravastatin  (cytosol)
   Genes: 216593.1.388_56.peg

135. Lactam N-Glucuronide Of R406 beta-glucuronidase
   H2O + Lactam N-Glucuronide Of R406 => D-glucuronate + H+ + R406  (cytosol)
   Genes: 216593.1.388_56.peg

136. Glucuronide R529 beta-glucuronidase
   H2O + Glucuronide R529 => D-glucuronate + H+ + R529  (cytosol)
   Genes: 216593.1.388_56.peg

137. Regorafenib-glucuronide beta-glucuronidase
   H2O + regorafenib-N-ß-glucuronide => D-glucuronate + H+ + Regorafenib  (cytosol)
   Genes: 216593.1.388_56.peg

138. Repaglinide Acyl-Beta-D-Glucuronide beta-glucuronidase
   H2O + Repaglinide Acyl-Beta-D-Glucuronide => D-glucuronate + H+ + Repaglinide  (cytosol)
   Genes: 216593.1.388_56.peg

139. SKF 104557 Carbamyl Glucuronide beta-glucuronidase
   H2O + SKF 104557 Carbamyl Glucuronide => CO2 + D-glucuronate + H+ + SKF 104557 (N-Despropyl Ropinirole)  (cytosol)
   Genes: 216593.1.388_56.peg

140. SKF 96990 Glucuronide beta-glucuronidase
   H2O + SKF 96990 Glucuronide => D-glucuronate + SKF 96990  (cytosol)
   Genes: 216593.1.388_56.peg

141. SKF 89124 Glucuronide beta-glucuronidase
   H2O + SKF 89124 Glucuronide => D-glucuronate + Hydroxy Ropinirole  (cytosol)
   Genes: 216593.1.388_56.peg

142. rosuvastatin-glucuronide beta-glucuronidase
   2 H2O + rosuvastatin-glucuronide => 2 D-glucuronate + 2 H+ + rosuvastatin  (cytosol)
   Genes: 216593.1.388_56.peg

143. R-6-Hydroxywarfarin Glucuronate beta-glucuronidase
   R-6-Hydroxywarfarin Glucuronate + H2O => R-6-Hydroxywarfarin + D-glucuronate + 2 H+  (cytosol)
   Genes: 216593.1.388_56.peg

144. R-7-Hydroxy Warfarin Glucuronate beta-glucuronidase
   R-7-Hydroxy Warfarin Glucuronate + H2O => R-7-Hydroxywarfarin + D-glucuronate + 2 H+  (cytosol)
   Genes: 216593.1.388_56.peg

145. R-8-Hydroxywarfarin Glucuronate beta-glucuronidase
   R-8-Hydroxywarfarin Glucuronate + H2O => R-8-Hydroxywarfarin + D-glucuronate + 2 H+  (cytosol)
   Genes: 216593.1.388_56.peg

146. SCH 488128 beta-glucuronidase
   H2O + SCH 488128 => Ezetimibe + D-glucuronate  (cytosol)
   Genes: 216593.1.388_56.peg

147. SCH 57871 Glucuronide beta-glucuronidase
   H2O + SCH 57871 Glucuronide => D-glucuronate + SCH 57871  (cytosol)
   Genes: 216593.1.388_56.peg

148. Selenate reductase (2-demethylmenaquinone), periplasmatic
   2-Demethylmenaquinol 8 [cytosol] + selenate [periplasm] => 2-Demethylmenaquinone 8 [cytosol] + H2O [periplasm] + selenite [periplasm]

149. Selenate reductase (Menaquinol), periplasmatic
   Menaquinol 8 [cytosol] + selenate [periplasm] => H2O [periplasm] + Menaquinone 8 [cytosol] + selenite [periplasm]

150. Nw 1689 Acyl Glucuronide beta-glucuronidase
   H2O + Nw 1689 Acyl Glucuronide => D-glucuronate + H+ + Nw 1689 (N-Dealkylated Safinamide)  (cytosol)
   Genes: 216593.1.388_56.peg

151. Sulfathiazole Glucuronide beta-glucuronidase
   H2O + Sulfathiazole Glucuronide => D-glucuronate + Sulfathiazole  (cytosol)
   Genes: 216593.1.388_56.peg

152. simvastatin-acyl-glucuronide beta-glucuronidase
   H2O + simvastatin-acyl-glucuronide => D-glucuronate + H+ + simvastatin dihydroxy acid form  (cytosol)
   Genes: 216593.1.388_56.peg

153. 2-Sulfamoylacetylphenol Glucuronide beta-glucuronidase
   H2O + 2-Sulfamoylacetylphenol Glucuronide => D-glucuronate + H+ + 2-Sulfamoylacetylphenol  (cytosol)
   Genes: 216593.1.388_56.peg

154. SN38 glucuronide beta-glucuronidase
   H2O + SN38 glucuronide => D-glucuronate + H+ + SN-38  (cytosol)
   Genes: 216593.1.388_56.peg

155. Sulfinpyrazone Glucuronide beta-glucuronidase
   H2O + Sulfinpyrazone Glucuronide => D-glucuronate + Sulfinpyrazone  (cytosol)
   Genes: 216593.1.388_56.peg

156. Sulfinpyrazone Sulfone Glucuronide beta-glucuronidase
   H2O + Sulfinpyrazone Sulfone Glucuronide => D-glucuronate + Sulfinpyrazone Sulfone  (cytosol)
   Genes: 216593.1.388_56.peg

157. Sitagliptin M3 (Ether Glucuronide Conjugate Of A Hydroxylated Derivative) beta-glucuronidase
   H2O + Sitagliptin M3 (Ether Glucuronide Conjugate Of A Hydroxylated Derivative) => D-glucuronate + Sitagliptin  (cytosol)
   Genes: 216593.1.388_56.peg

158. Sitagliptin M4 (N-Carbomyl Glucuronide Conjugate) beta-glucuronidase
   H2O + H+ + Sitagliptin M4 (N-Carbomyl Glucuronide Conjugate) => CO2 + D-glucuronate + Sitagliptin  (cytosol)
   Genes: 216593.1.388_56.peg

159. S-4-Hydroxywarfarin Glucuronate beta-glucuronidase
   S-4-Hydroxywarfarin Glucuronate + H2O => S-4-Hydroxywarfarin + D-glucuronate + 2 H+  (cytosol)
   Genes: 216593.1.388_56.peg

160. S-6-Hydroxywarfarin Glucuronate beta-glucuronidase
   S-6-Hydroxywarfarin Glucuronate + H2O => S-6-Hydroxywarfarin + D-glucuronate + 2 H+  (cytosol)
   Genes: 216593.1.388_56.peg

161. N-(2-Methyl-3-Chlorophenyl)-Anthranilic Acid beta-glucuronidase
   H2O + N-(2-Methyl-3-Chlorophenyl)-Anthranilic Acid => D-glucuronate + H+ + Tolfenamic Acid  (cytosol)
   Genes: 216593.1.388_56.peg

162. Troglitazone Glucuronide beta-glucuronidase
   H2O + Troglitazone Glucuronide => D-glucuronate + Troglitazone  (cytosol)
   Genes: 216593.1.388_56.peg

163. NAD(P) transhydrogenase, periplasmatic, EC 1.6.1.1
   2 H+ [periplasm] + NADH [cytosol] + NADP+ [cytosol] => 2 H+ [cytosol] + NAD+ [cytosol] + NADPH [cytosol]

164. N-(2-Hydroxymethyl-3-Chlorophenyl)-Anthranilic Acid beta-glucuronidase
   H2O + N-(2-Hydroxymethyl-3-Chlorophenyl)-Anthranilic Acid => D-glucuronate + H+ + Tolfenamic Acid 2  (cytosol)
   Genes: 216593.1.388_56.peg

165. N-(2-Hydroxymethyl-3-Chloro-4-Hydroxyphenyl)-Anthranilic Acid beta-glucuronidase
   H2O + N-(2-Hydroxymethyl-3-Chloro-4-Hydroxyphenyl)-Anthranilic Acid => D-glucuronate + H+ + Tolfenamic Acid 2A  (cytosol)
   Genes: 216593.1.388_56.peg

166. N-(2-Formyl-3-Chlorophenyl) Anthranilic Acid beta-glucuronidase
   H2O + N-(2-Formyl-3-Chlorophenyl) Anthranilic Acid => D-glucuronate + H+ + Tolfenamic Acid 3  (cytosol)
   Genes: 216593.1.388_56.peg

167. Tolfenamic Acid M4A beta-glucuronidase
   H2O + Tolfenamic Acid M4A => D-glucuronate + H+ + Tolfenamic Acid 1A  (cytosol)
   Genes: 216593.1.388_56.peg

168. N-(2-Methyl-3- Chloro-4-Hydroxyphenyl)-Anthranilic Acid beta-glucuronidase
   H2O + N-(2-Methyl-3- Chloro-4-Hydroxyphenyl)-Anthranilic Acid => D-glucuronate + H+ + Tolfenamic Acid 1A  (cytosol)
   Genes: 216593.1.388_56.peg

169. Tolfenamic Acid M5A beta-glucuronidase
   H2O + Tolfenamic Acid M5A => D-glucuronate + Tolfenamic Acid 1B  (cytosol)
   Genes: 216593.1.388_56.peg

170. Tolfenamic Acid M5B beta-glucuronidase
   H2O + Tolfenamic Acid M5B => D-glucuronate + N-(2-Methyl-3-Chloro-5-Hydroxyphenyl)-Anthranilic Acid  (cytosol)
   Genes: 216593.1.388_56.peg

171. N-(2-Methyl-3-Chloro-5-Hydroxyphenyl)-Anthranilic Acid beta-glucuronidase
   H2O + N-(2-Methyl-3-Chloro-5-Hydroxyphenyl)-Anthranilic Acid => D-glucuronate + H+ + Tolfenamic Acid 1B  (cytosol)
   Genes: 216593.1.388_56.peg

172. N-(2-Carboxy-3-Chlorophenyl)-Anthranilic Acid beta-glucuronidase
   H2O + N-(2-Carboxy-3-Chlorophenyl)-Anthranilic Acid => D-glucuronate + H+ + Tolfenamic Acid 4  (cytosol)
   Genes: 216593.1.388_56.peg

173. N-(2-Methyl-3-Chloro-4-Metoxyphenyl)-Anthranilic Acid beta-glucuronidase
   H2O + N-(2-Methyl-3-Chloro-4-Metoxyphenyl)-Anthranilic Acid => D-glucuronate + H+ + Tolfenamic Acid 1X  (cytosol)
   Genes: 216593.1.388_56.peg

174. Telmisartan Glucuronide beta-glucuronidase
   H2O + Telmisartan Glucuronide => D-glucuronate + H+ + Telmisartan  (cytosol)
   Genes: 216593.1.388_56.peg

175. Tolcapone N-Acetyl Amino Glucuronide beta-glucuronidase
   H2O + Tolcapone N-Acetyl Amino Glucuronide => D-glucuronate + Tolcapone N-Acetyl Amino Metabolite  (cytosol)
   Genes: 216593.1.388_56.peg

176. Tolcapone Amine Glucuronide beta-glucuronidase
   H2O + Tolcapone Amine Glucuronide => D-glucuronate + Tolcapone Amine Derivative  (cytosol)
   Genes: 216593.1.388_56.peg

177. Tolcapone 3-Beta-D-Glucuronide beta-glucuronidase
   H2O + Tolcapone 3-Beta-D-Glucuronide => D-glucuronate + Tolcapone  (cytosol)
   Genes: 216593.1.388_56.peg

178. Tempol 1-O-Glucuronide And 4-O-Glucoside beta-glucuronidase
   H2O + Tempol 1-O-Glucuronide And 4-O-Glucoside => D-glucuronate + H+ + Tempol 4-O-Glucoside  (cytosol)
   Genes: 216593.1.388_56.peg

179. Tempol 4-O-Glucuronide beta-glucuronidase
   H2O + Tempol 4-O-Glucuronide => D-glucuronate + H+ + Tempol Hydroxylamine  (cytosol)
   Genes: 216593.1.388_56.peg

180. thiomethyl-sulphoxide-acetaminophen-glucuronide beta-glucuronidase
   H2O + thiomethyl-sulphoxide-acetaminophen-glucuronide => D-glucuronate + thiomethyl-sulphoxide-conjugate-acetaminophen  (cytosol)
   Genes: 216593.1.388_56.peg

181. Eltrombopag M3 (Glucuronide Conjugate) beta-glucuronidase
   2 S-Adenosyl-L-homocysteine + Eltrombopag M3 (Glucuronide Conjugate) + 4 H+ + 2 NADH => 2 S-Adenosyl-L-methionine + D-glucuronate + 2 NAD+ + Sb-611855 (Intermediate Of M3)  (cytosol)
   Genes: 216593.1.388_56.peg

182. glucuronide-conjugate of 3-methoxy-acetaminophen beta-glucuronidase
   S-Adenosyl-L-methionine + glucuronide-conjugate of 3-methoxy-acetaminophen + H2O => 3-methoxy-acetaminophen + S-Adenosyl-L-homocysteine + D-glucuronate + H+  (cytosol)
   Genes: 216593.1.388_56.peg

Subsystem: Drug metabolism